One subsystem of R_bromii_L263 (cumbof/muODE), a genome-scale metabolic model of an organism or community that the file does not name: 42 reactions and 2 genes.

reaction | equation | compartment | EC | gene rule | PMID
ATP:D-glucose 6-phosphotransferase | D-Glucose + ATP -> H+ + ADP + D-glucose-6-phosphate | cytosol | 2.7.1.1, 2.7.1.2 | NZ_DS480318_1_105 | -
alpha-D-Glucose 1-phosphate 1,6-phosphomutase | Glucose-1-phosphate <-> D-glucose-6-phosphate | cytosol | 5.4.2.2 | NZ_DS480311_1_42 | -
ITP:D-glucose 6-phosphotransferase | D-Glucose + ITP -> H+ + D-glucose-6-phosphate + IDP | cytosol | 2.7.1.1, 2.7.1.2 | NZ_DS480318_1_105 | -
ATP:D-fructose 6-phosphotransferase | ATP + D-Fructose -> H+ + ADP + D-fructose-6-phosphate | cytosol | 2.7.1.1, 2.7.1.2 | NZ_DS480318_1_105 | -
ITP:D-fructose 6-phosphotransferase | ITP + D-Fructose -> H+ + IDP + D-fructose-6-phosphate | cytosol | 2.7.1.1, 2.7.1.2 | NZ_DS480318_1_105 | -
D-Ribose 1,5-phosphomutase | Ribose 1-phosphate <-> ribose-5-phosphate | cytosol | 5.4.2.2 | NZ_DS480311_1_42 | -
dATP:D-glucose 6-phosphotransferase | D-Glucose + dATP -> H+ + D-glucose-6-phosphate + dADP | cytosol | 2.7.1.1, 2.7.1.2 | NZ_DS480318_1_105 | -
dATP:D-fructose 6-phosphotransferase | D-Fructose + dATP -> H+ + D-fructose-6-phosphate + dADP | cytosol | 2.7.1.1, 2.7.1.2 | NZ_DS480318_1_105 | -
ATP:D-mannose 6-phosphotransferase | ATP + D-Mannose -> H+ + ADP + D-mannose-6-phosphate | cytosol | 2.7.1.1, 2.7.1.2 | NZ_DS480318_1_105 | -
ITP:D-mannose 6-phosphotransferase | ITP + D-Mannose -> H+ + IDP + D-mannose-6-phosphate | cytosol | 2.7.1.1, 2.7.1.2 | NZ_DS480318_1_105 | -
dATP:D-mannose 6-phosphotransferase | dATP + D-Mannose -> H+ + dADP + D-mannose-6-phosphate | cytosol | 2.7.1.1, 2.7.1.2 | NZ_DS480318_1_105 | -
ATP:beta-D-glucose 6-phosphotransferase | beta-D-Glucose + ATP -> H+ + ADP + beta-D-Glucose 6-phosphate | cytosol | 2.7.1.1, 2.7.1.2 | NZ_DS480318_1_105 | -
alpha-D-glucose 1,6-phosphomutase | Glucose-1-phosphate <-> beta-D-Glucose 6-phosphate | cytosol | 5.4.2.2 | NZ_DS480311_1_42 | -
ATP:D-glucosamine 6-phosphotransferase | ATP + GLUM -> H+ + ADP + D-Glucosamine phosphate | cytosol | 2.7.1.1, 2.7.1.2 | NZ_DS480318_1_105 | -
ITP:D-glucosamine 6-phosphotransferase | ITP + GLUM -> H+ + IDP + D-Glucosamine phosphate | cytosol | 2.7.1.1, 2.7.1.2 | NZ_DS480318_1_105 | -
dATP:D-glucosamine 6-phosphotransferase | dATP + GLUM -> H+ + D-Glucosamine phosphate + dADP | cytosol | 2.7.1.1, 2.7.1.2 | NZ_DS480318_1_105 | -
ATP:D-hexose 6-phosphotransferase | ATP + D-Hexose -> ADP + D-Hexose 6-phosphate | cytosol | 2.7.1.1, 2.7.1.2 | NZ_DS480318_1_105 | -
ITP:D-hexose 6-phosphotransferase | ITP + D-Hexose -> IDP + D-Hexose 6-phosphate | cytosol | 2.7.1.1, 2.7.1.2 | NZ_DS480318_1_105 | -
dATP:D-hexose 6-phosphotransferase | dATP + D-Hexose -> dADP + D-Hexose 6-phosphate | cytosol | 2.7.1.1, 2.7.1.2 | NZ_DS480318_1_105 | -
ATP:D-hexose 6-phosphotransferase | ATP + Sorbitol -> H+ + ADP + Sorbitol 6-phosphate | cytosol | 2.7.1.1, 2.7.1.2 | NZ_DS480318_1_105 | -
ITP:D-hexose 6-phosphotransferase | ITP + Sorbitol -> H+ + IDP + Sorbitol 6-phosphate | cytosol | 2.7.1.1, 2.7.1.2 | NZ_DS480318_1_105 | -
dATP:D-hexose 6-phosphotransferase | dATP + Sorbitol -> H+ + dADP + Sorbitol 6-phosphate | cytosol | 2.7.1.1, 2.7.1.2 | NZ_DS480318_1_105 | -
alpha-D-Hexose 1-phosphate 1,6-phosphomutase | alpha-D-Hexose 1-phosphate <-> alpha-D-Hexose 6-phosphate | cytosol | 5.4.2.2 | NZ_DS480311_1_42 | -
ITP:D-glucose 6-phosphotransferase | ITP + ALPHA-D-GLUCOSE -> H+ + IDP + 6-O-phosphonato-alpha-D-glucopyranose | cytosol | 2.7.1.1, 2.7.1.2 | NZ_DS480318_1_105 | -
ITP:D-glucose 6-phosphotransferase | beta-D-Glucose + ITP -> H+ + IDP + beta-D-Glucose 6-phosphate | cytosol | 2.7.1.1, 2.7.1.2 | NZ_DS480318_1_105 | -
ATP:D-fructose 6-phosphotransferase | ATP + D-Fructose -> H+ + ADP + 6-O-phosphonato-beta-D-fructofuranose | cytosol | 2.7.1.1, 2.7.1.2 | NZ_DS480318_1_105 | -
ITP:D-fructose 6-phosphotransferase | ITP + D-Fructose -> H+ + IDP + 6-O-phosphonato-beta-D-fructofuranose | cytosol | 2.7.1.1, 2.7.1.2 | NZ_DS480318_1_105 | -
D-Ribose 1,5-phosphomutase | Ribose 1-phosphate <-> alpha-D-Ribose 5-phosphate | cytosol | 5.4.2.2 | NZ_DS480311_1_42 | -
dATP:D-glucose 6-phosphotransferase | dATP + ALPHA-D-GLUCOSE -> H+ + dADP + 6-O-phosphonato-alpha-D-glucopyranose | cytosol | 2.7.1.1, 2.7.1.2 | NZ_DS480318_1_105 | -
dATP:D-glucose 6-phosphotransferase | beta-D-Glucose + dATP -> H+ + dADP + beta-D-Glucose 6-phosphate | cytosol | 2.7.1.1, 2.7.1.2 | NZ_DS480318_1_105 | -
dATP:D-fructose 6-phosphotransferase | D-Fructose + dATP -> H+ + dADP + 6-O-phosphonato-beta-D-fructofuranose | cytosol | 2.7.1.1, 2.7.1.2 | NZ_DS480318_1_105 | -
ATP:D-mannose 6-phosphotransferase | ATP + ALPHA-D-MANNOSE -> H+ + ADP + D-mannose-6-phosphate | cytosol | 2.7.1.1, 2.7.1.2 | NZ_DS480318_1_105 | -
ATP:D-mannose 6-phosphotransferase | ATP + beta-D-Mannose -> H+ + ADP + D-mannose-6-phosphate | cytosol | 2.7.1.1, 2.7.1.2 | NZ_DS480318_1_105 | -
ITP:D-mannose 6-phosphotransferase | ITP + ALPHA-D-MANNOSE -> H+ + IDP + D-mannose-6-phosphate | cytosol | 2.7.1.1, 2.7.1.2 | NZ_DS480318_1_105 | -
ITP:D-mannose 6-phosphotransferase | ITP + beta-D-Mannose -> H+ + IDP + D-mannose-6-phosphate | cytosol | 2.7.1.1, 2.7.1.2 | NZ_DS480318_1_105 | -
dATP:D-mannose 6-phosphotransferase | dATP + ALPHA-D-MANNOSE -> H+ + dADP + D-mannose-6-phosphate | cytosol | 2.7.1.1, 2.7.1.2 | NZ_DS480318_1_105 | -
dATP:D-mannose 6-phosphotransferase | dATP + beta-D-Mannose -> H+ + dADP + D-mannose-6-phosphate | cytosol | 2.7.1.1, 2.7.1.2 | NZ_DS480318_1_105 | -
ATP:alpha-D-glucose 6-phosphotransferase | ATP + ALPHA-D-GLUCOSE -> H+ + ADP + 6-O-phosphonato-alpha-D-glucopyranose | cytosol | 2.7.1.1, 2.7.1.2 | NZ_DS480318_1_105 | -
ATP:D-glucosamine 6-phosphotransferase | ATP + beta-D-Glucosamine -> H+ + ADP + D-Glucosamine phosphate | cytosol | 2.7.1.1, 2.7.1.2 | NZ_DS480318_1_105 | -
ITP:D-glucosamine 6-phosphotransferase | ITP + beta-D-Glucosamine -> H+ + IDP + D-Glucosamine phosphate | cytosol | 2.7.1.1, 2.7.1.2 | NZ_DS480318_1_105 | -
dATP:D-glucosamine 6-phosphotransferase | dATP + beta-D-Glucosamine -> H+ + D-Glucosamine phosphate + dADP | cytosol | 2.7.1.1, 2.7.1.2 | NZ_DS480318_1_105 | -
ATP:D-fructose 6-phosphotransferase | ATP + FRUCTOSE -> H+ + ADP + 6-O-phosphonato-beta-D-fructofuranose | cytosol | 2.7.1.1, 2.7.1.2 | NZ_DS480318_1_105 | -

Subsystem: glucose and glucose-1-phosphate degradation